# Phosphatidylethanolamine Biosynthesis PE(22:6(4Z,7Z,10Z,13Z,16Z,19Z)/20:4(8Z,11Z,14Z,17Z)) (PW133377)

Organism: Mus musculus
Category: Metabolic
Propagated by homology from PW016699

## Summary
Phosphatidylethanolamines (PE) are a class of phospholipids that incorporate a phosphoric acid headgroup into a diacylglycerol backbone. They are the second most abundant phospholipid in eukaryotic cell membranes, and contrary to phosphatidylcholine, it is concentrated with phosphatidylserine in the cell membrane's inner leaflet. In Homo sapiens, there exist two phosphatidylethanolamine biosynthesis pathways. In the visualization, all enzymes that are dark green in colour are membrane-localized. The first pathway synthesizes phosphatidylethanolamine from ethanolamine via the Kennedy pathway. First, the cytosol-localized enzyme choline/ethanolamine kinase catalyzes the conversion of choline into phosphocholine. Second, choline-phosphate cytidylyltransferase, localized to the endoplasmic reticulum membrane, catalyzes the conversion of phosphocholine to CDP-choline. Last, choline/ethanolaminephosphotransferase catalyzes phosphatidylcholine biosynthesis from CDP-choline. It requires either magnesium or manganese ions as cofactors. Phosphatidylethanolamine is also synthesized from phosphatidylserine at the mitochondrial inner membrane by phosphatidylserine decarboxylase. Phosphatidylserine, itself, is synthesized using a base-exchange reaction with phosphatidylcholine. This reaction is catalyzed by phosphatidylserine synthase which is located in the endoplasmic reticulum membrane.

## Reactions among these elements
1. Ethanolamine + Adenosine triphosphate => O-Phosphoethanolamine + Adenosine diphosphate + Hydrogen Ion; catalysed by Choline/ethanolamine kinase (Chka)
2. Cytidine triphosphate + O-Phosphoethanolamine => Pyrophosphate + CDP-ethanolamine; catalysed by Ethanolamine-phosphate cytidylyltransferase (Pcyt2)
3. CDP-ethanolamine + DG(22:6(4Z,7Z,10Z,13Z,16Z,19Z)/20:4(8Z,11Z,14Z,17Z)/0:0) => Cytidine monophosphate + PE(22:6(4Z,7Z,10Z,13Z,16Z,19Z)/20:4(8Z,11Z,14Z,17Z)); catalysed by Choline/ethanolaminephosphotransferase
4. PC(22:6(4Z,7Z,10Z,13Z,16Z,19Z)/20:4(8Z,11Z,14Z,17Z)) + L-Serine => Choline + PS(22:6(4Z,7Z,10Z,13Z,16Z,19Z)/20:4(8Z,11Z,14Z,17Z)); catalysed by Phosphatidylserine synthase
5. PS(22:6(4Z,7Z,10Z,13Z,16Z,19Z)/20:4(8Z,11Z,14Z,17Z)) => PE(22:6(4Z,7Z,10Z,13Z,16Z,19Z)/20:4(8Z,11Z,14Z,17Z)) + Carbon dioxide; catalysed by Phosphatidylserine decarboxylase

## Proteins
Ethanolamine-phosphate cytidylyltransferase (Pcyt2, Q922E4)

## Metabolites
Adenosine diphosphate; Adenosine triphosphate; Carbon dioxide; CDP-ethanolamine; Choline; Cytidine monophosphate; Cytidine triphosphate; DG(22:6(4Z,7Z,10Z,13Z,16Z,19Z)/20:4(8Z,11Z,14Z,17Z)/0:0); Ethanolamine; Hydrogen Ion; L-Serine; O-Phosphoethanolamine; PC(22:6(4Z,7Z,10Z,13Z,16Z,19Z)/20:4(8Z,11Z,14Z,17Z)); PE(22:6(4Z,7Z,10Z,13Z,16Z,19Z)/20:4(8Z,11Z,14Z,17Z)); Phosphatidylcholine; PS(22:6(4Z,7Z,10Z,13Z,16Z,19Z)/20:4(8Z,11Z,14Z,17Z)); Pyrophosphate